# Biosynthesis of amino acids - Rhodococcus sp. WMMA185
KEGG pathway rhw01230
Organism: Rhodococcus sp. WMMA185 (Prokaryotes > Bacteria > Actinomycetota > Rhodococcus)
Projected from a reference pathway through KEGG orthologs, so not all of it need apply to this organism.
Class: Pathway map

Valine/isoleucine biosynthesis, pyruvate => valine / 2-oxobutanoate => isoleucine (module M00019, complete in this genome)
1) Pyruvate => (S)-2-Acetolactate. (S)-2-Acetolactate + CO2 <=> 2 Pyruvate (R00226, EC 2.2.1.6). Catalysed by acetolactate synthase I/II/III large subunit: BFN03_03325, BFN03_05350, BFN03_10415, BFN03_15440; acetolactate synthase I/III small subunit: BFN03_05355.
2) (S)-2-Acetolactate <=> 3-Hydroxy-3-methyl-2-oxobutanoic acid (R05071, EC 1.1.1.86). Catalysed by ketol-acid reductoisomerase: BFN03_05360.
3) 3-Hydroxy-3-methyl-2-oxobutanoic acid => (R)-2,3-Dihydroxy-3-methylbutanoate. (R)-2,3-Dihydroxy-3-methylbutanoate + NADP+ <=> 3-Hydroxy-3-methyl-2-oxobutanoic acid + NADPH + H+ (R04440, EC 1.1.1.86). Catalysed by ketol-acid reductoisomerase: BFN03_05360.
- Alternative to steps 2-3: (S)-2-Acetolactate => (R)-2,3-Dihydroxy-3-methylbutanoate. (R)-2,3-Dihydroxy-3-methylbutanoate + NADP+ <=> (S)-2-Acetolactate + NADPH + H+ (R04439, EC 1.1.1.86). Catalysed by ketol-acid reductoisomerase: BFN03_05360.
4) (R)-2,3-Dihydroxy-3-methylbutanoate => 3-Methyl-2-oxobutanoic acid. (R)-2,3-Dihydroxy-3-methylbutanoate <=> 3-Methyl-2-oxobutanoic acid + H2O (R04441, EC 4.2.1.9). Catalysed by dihydroxy-acid dehydratase: BFN03_00495, BFN03_05340.
5) 3-Methyl-2-oxobutanoic acid <=> L-Valine. L-Valine + 2-Oxoglutarate <=> 3-Methyl-2-oxobutanoic acid + L-Glutamate (R01214, EC 2.6.1.42). Catalysed by branched-chain amino acid aminotransferase: BFN03_09935.
6) New starting compound: 2-Oxobutanoate => (S)-2-Aceto-2-hydroxybutanoate. Pyruvate + 2-Oxobutanoate <=> (S)-2-Aceto-2-hydroxybutanoate + CO2 (R08648, EC 2.2.1.6). Catalysed by acetolactate synthase I/II/III large subunit: BFN03_03325, BFN03_05350, BFN03_10415, BFN03_15440; acetolactate synthase I/III small subunit: BFN03_05355.
7) (S)-2-Aceto-2-hydroxybutanoate <=> (R)-3-Hydroxy-3-methyl-2-oxopentanoate (R05069, EC 1.1.1.86). Catalysed by ketol-acid reductoisomerase: BFN03_05360.
8) (R)-3-Hydroxy-3-methyl-2-oxopentanoate => (R)-2,3-Dihydroxy-3-methylpentanoate. (R)-2,3-Dihydroxy-3-methylpentanoate + NADP+ <=> (R)-3-Hydroxy-3-methyl-2-oxopentanoate + NADPH + H+ (R05068, EC 1.1.1.86). Catalysed by ketol-acid reductoisomerase: BFN03_05360.
9) (R)-2,3-Dihydroxy-3-methylpentanoate => (S)-3-Methyl-2-oxopentanoic acid. (R)-2,3-Dihydroxy-3-methylpentanoate <=> (S)-3-Methyl-2-oxopentanoic acid + H2O (R05070, EC 4.2.1.9). Catalysed by dihydroxy-acid dehydratase: BFN03_00495, BFN03_05340.
10) (S)-3-Methyl-2-oxopentanoic acid <=> L-Isoleucine. L-Isoleucine + 2-Oxoglutarate <=> (S)-3-Methyl-2-oxopentanoic acid + L-Glutamate (R02199, EC 2.6.1.42). Catalysed by branched-chain amino acid aminotransferase: BFN03_09935.

Histidine biosynthesis, PRPP => histidine (module M00026, complete in this genome)
1) 5-Phospho-alpha-D-ribose 1-diphosphate => 1-(5-Phospho-D-ribosyl)-ATP. 1-(5-Phospho-D-ribosyl)-ATP + Diphosphate <=> ATP + 5-Phospho-alpha-D-ribose 1-diphosphate (R01071, EC 2.4.2.17). Catalysed by ATP phosphoribosyltransferase: BFN03_08395.
2) 1-(5-Phospho-D-ribosyl)-ATP => Phosphoribosyl-AMP. 1-(5-Phospho-D-ribosyl)-ATP + H2O <=> Phosphoribosyl-AMP + Diphosphate (R04035, EC 3.6.1.31). Catalysed by phosphoribosyl-ATP pyrophosphohydrolase: BFN03_08400.
3) Phosphoribosyl-AMP => 5-(5-Phospho-D-ribosylaminoformimino)-1-(5-phosphoribosyl)-imidazole-4-carboxamide. Phosphoribosyl-AMP + H2O <=> 5-(5-Phospho-D-ribosylaminoformimino)-1-(5-phosphoribosyl)-imidazole-4-carboxamide (R04037, EC 3.5.4.19). Catalysed by phosphoribosyl-AMP cyclohydrolase: BFN03_09185.
4) 5-(5-Phospho-D-ribosylaminoformimino)-1-(5-phosphoribosyl)-imidazole-4-carboxamide <=> N-(5'-Phospho-D-1'-ribulosylformimino)-5-amino-1-(5''-phospho-D-ribosyl)-4-imidazolecarboxamide (R04640, EC 5.3.1.16). Catalysed by phosphoribosyl isomerase A: BFN03_09200.
5) N-(5'-Phospho-D-1'-ribulosylformimino)-5-amino-1-(5''-phospho-D-ribosyl)-4-imidazolecarboxamide => D-erythro-1-(Imidazol-4-yl)glycerol 3-phosphate. N-(5'-Phospho-D-1'-ribulosylformimino)-5-amino-1-(5''-phospho-D-ribosyl)-4-imidazolecarboxamide + L-Glutamine <=> D-erythro-1-(Imidazol-4-yl)glycerol 3-phosphate + 1-(5'-Phosphoribosyl)-5-amino-4-imidazolecarboxamide + L-Glutamate (R04558, EC 4.3.2.10). Catalysed by imidazole glycerol-phosphate synthase subunit HisF: BFN03_09190; imidazole glycerol-phosphate synthase subunit HisH: BFN03_09205.
6) D-erythro-1-(Imidazol-4-yl)glycerol 3-phosphate => 3-(Imidazol-4-yl)-2-oxopropyl phosphate. D-erythro-1-(Imidazol-4-yl)glycerol 3-phosphate <=> 3-(Imidazol-4-yl)-2-oxopropyl phosphate + H2O (R03457, EC 4.2.1.19). Catalysed by imidazoleglycerol-phosphate dehydratase: BFN03_09215.
7) 3-(Imidazol-4-yl)-2-oxopropyl phosphate => L-Histidinol phosphate. L-Histidinol phosphate + 2-Oxoglutarate <=> 3-(Imidazol-4-yl)-2-oxopropyl phosphate + L-Glutamate (R03243, EC 2.6.1.9). Catalysed by histidinol-phosphate aminotransferase: BFN03_09220, BFN03_10120, BFN03_16810.
8) L-Histidinol phosphate => L-Histidinol. L-Histidinol phosphate + H2O <=> L-Histidinol + Orthophosphate (R03013, EC 3.1.3.15). Catalysed by histidinol-phosphatase: BFN03_04865.
9) L-Histidinol => L-Histidinal. L-Histidinol + NAD+ <=> L-Histidinal + NADH + H+ (R03012, EC 1.1.1.23). Catalysed by histidinol dehydrogenase: BFN03_09225.
10) L-Histidinal => L-Histidine. L-Histidinal + H2O + NAD+ <=> L-Histidine + NADH + H+ (R01163, EC 1.1.1.23). Catalysed by histidinol dehydrogenase: BFN03_09225.

Glycolysis, core module involving three-carbon compounds (module M00002, complete in this genome)
1) Glycerone phosphate <=> D-Glyceraldehyde 3-phosphate. D-Glyceraldehyde 3-phosphate <=> Glycerone phosphate (R01015, EC 5.3.1.1). Catalysed by triosephosphate isomerase (TIM): BFN03_07440.
2) D-Glyceraldehyde 3-phosphate <=> 3-Phospho-D-glyceroyl phosphate. D-Glyceraldehyde 3-phosphate + Orthophosphate + NAD+ <=> 3-Phospho-D-glyceroyl phosphate + NADH + H+ (R01061, EC 1.2.1.12). Catalysed by glyceraldehyde 3-phosphate dehydrogenase (phosphorylating): BFN03_07430.
3) 3-Phospho-D-glyceroyl phosphate <=> 3-Phospho-D-glycerate. ATP + 3-Phospho-D-glycerate <=> ADP + 3-Phospho-D-glyceroyl phosphate (R01512, EC 2.7.2.3). Catalysed by phosphoglycerate kinase: BFN03_07435.
4) 3-Phospho-D-glycerate <=> 2-Phospho-D-glycerate. 2-Phospho-D-glycerate <=> 3-Phospho-D-glycerate (R01518, EC 5.4.2.11). Catalysed by 2,3-bisphosphoglycerate-dependent phosphoglycerate mutase: BFN03_12740; 2,3-bisphosphoglycerate-dependent phosphoglycerate mutase: BFN03_02615, BFN03_17650.
5) 2-Phospho-D-glycerate <=> Phosphoenolpyruvate. 2-Phospho-D-glycerate <=> Phosphoenolpyruvate + H2O (R00658, EC 4.2.1.11). Catalysed by enolase 1/2/3: BFN03_01950.
6) Phosphoenolpyruvate => Pyruvate. ATP + Pyruvate <=> ADP + Phosphoenolpyruvate (R00200, EC 2.7.1.40). Catalysed by pyruvate kinase: BFN03_09125.

Ornithine biosynthesis, glutamate => ornithine (module M00028, complete in this genome)
1) L-Glutamate => N-Acetyl-L-glutamate. Acetyl-CoA + L-Glutamate <=> CoA + N-Acetyl-L-glutamate (R00259, EC 2.3.1.1). Catalysed by amino-acid N-acetyltransferase: BFN03_06125; glutamate N-acetyltransferase / amino-acid N-acetyltransferase: BFN03_08855; N-acetylglutamate synthase: BFN03_13190.
2) N-Acetyl-L-glutamate => N-Acetyl-L-glutamate 5-phosphate. ATP + N-Acetyl-L-glutamate <=> ADP + N-Acetyl-L-glutamate 5-phosphate (R02649, EC 2.7.2.8). Catalysed by acetylglutamate kinase: BFN03_08850.
3) N-Acetyl-L-glutamate 5-phosphate => N-Acetyl-L-glutamate 5-semialdehyde. N-Acetyl-L-glutamate 5-semialdehyde + Orthophosphate + NADP+ <=> N-Acetyl-L-glutamate 5-phosphate + NADPH + H+ (R03443, EC 1.2.1.38). Catalysed by N-acetyl-gamma-glutamyl-phosphate reductase: BFN03_08860.
4) N-Acetyl-L-glutamate 5-semialdehyde => N-Acetylornithine. N-Acetylornithine + 2-Oxoglutarate <=> N-Acetyl-L-glutamate 5-semialdehyde + L-Glutamate (R02283, EC 2.6.1.11). Catalysed by acetylornithine/N-succinyldiaminopimelate aminotransferase: BFN03_08845.
5) N-Acetylornithine => L-Ornithine. N-Acetylornithine + L-Glutamate <=> L-Ornithine + N-Acetyl-L-glutamate (R02282, EC 2.3.1.35). Catalysed by glutamate N-acetyltransferase / amino-acid N-acetyltransferase: BFN03_08855.

Pentose phosphate pathway, non-oxidative phase, fructose-6P => ribose-5P (module M00007, complete in this genome)
1) D-Fructose 6-phosphate + D-Glyceraldehyde 3-phosphate <=> D-Erythrose 4-phosphate + D-Xylulose 5-phosphate (R01067, EC 2.2.1.1). Catalysed by transketolase: BFN03_07495.
2) D-Erythrose 4-phosphate + D-Fructose 6-phosphate <=> Sedoheptulose 7-phosphate + D-Glyceraldehyde 3-phosphate. Sedoheptulose 7-phosphate + D-Glyceraldehyde 3-phosphate <=> D-Erythrose 4-phosphate + D-Fructose 6-phosphate (R08575, EC 2.2.1.2). Catalysed by transaldolase: BFN03_07490.
3) Sedoheptulose 7-phosphate + D-Glyceraldehyde 3-phosphate <=> D-Ribose 5-phosphate + D-Xylulose 5-phosphate (R01641, EC 2.2.1.1). Catalysed by transketolase: BFN03_07495.
4) D-Xylulose 5-phosphate <=> D-Ribulose 5-phosphate. D-Ribulose 5-phosphate <=> D-Xylulose 5-phosphate (R01529, EC 5.1.3.1). Catalysed by ribulose-phosphate 3-epimerase: BFN03_07380.
5) D-Ribulose 5-phosphate <=> D-Ribose 5-phosphate. D-Ribose 5-phosphate <=> D-Ribulose 5-phosphate (R01056, EC 5.3.1.6). Catalysed by ribose 5-phosphate isomerase B: BFN03_06900, BFN03_10750.

Serine biosynthesis, glycerate-3P => serine (module M00020, complete in this genome)
1) 3-Phospho-D-glycerate <=> 3-Phosphonooxypyruvate. 3-Phospho-D-glycerate + NAD+ <=> 3-Phosphonooxypyruvate + NADH + H+ (R01513, EC 1.1.1.95). Catalysed by D-3-phosphoglycerate dehydrogenase / 2-oxoglutarate reductase: BFN03_05365.
2) 3-Phosphonooxypyruvate <=> O-Phospho-L-serine. O-Phospho-L-serine + 2-Oxoglutarate <=> 3-Phosphonooxypyruvate + L-Glutamate (R04173, EC 2.6.1.52). Catalysed by phosphoserine aminotransferase: BFN03_13830.
3) O-Phospho-L-serine => L-Serine. O-Phospho-L-serine + H2O <=> L-Serine + Orthophosphate (R00582, EC 3.1.3.3). Catalysed by phosphoserine phosphatase: BFN03_05170.

Citrate cycle, first carbon oxidation, oxaloacetate => 2-oxoglutarate (module M00010, complete in this genome)
1) Oxaloacetate + Acetyl-CoA => Citrate. Citrate + CoA <=> Acetyl-CoA + H2O + Oxaloacetate (R00351, EC 2.3.3.1). Catalysed by citrate synthase: BFN03_13805, BFN03_13825.
2) Citrate => Isocitrate. Citrate <=> cis-Aconitate + H2O (R01325, EC 4.2.1.3). Catalysed by aconitate hydratase: BFN03_00145. Then: Isocitrate <=> cis-Aconitate + H2O (R01900, EC 4.2.1.3). Catalysed by aconitate hydratase: BFN03_00145. Alternatively: Citrate <=> Isocitrate (R01324, EC 4.2.1.3). Catalysed by aconitate hydratase: BFN03_00145.
3) Isocitrate => 2-Oxoglutarate. Isocitrate + NADP+ <=> Oxalosuccinate + NADPH + H+ (R01899, EC 1.1.1.42). Catalysed by isocitrate dehydrogenase: BFN03_03995. Then: Oxalosuccinate <=> 2-Oxoglutarate + CO2 (R00268, EC 1.1.1.42). Catalysed by isocitrate dehydrogenase: BFN03_03995. Alternatively: Isocitrate + NADP+ <=> 2-Oxoglutarate + CO2 + NADPH + H+ (R00267, EC 1.1.1.42). Catalysed by isocitrate dehydrogenase: BFN03_03995.

Arginine biosynthesis, ornithine => arginine (module M00844, complete in this genome)
1) Carbamoyl phosphate + L-Ornithine => L-Citrulline. Carbamoyl phosphate + L-Ornithine <=> Orthophosphate + L-Citrulline (R01398, EC 2.1.3.3). Catalysed by ornithine carbamoyltransferase: BFN03_08840.
2) L-Citrulline + L-Aspartate => N-(L-Arginino)succinate. ATP + L-Citrulline + L-Aspartate <=> AMP + Diphosphate + N-(L-Arginino)succinate (R01954, EC 6.3.4.5). Catalysed by argininosuccinate synthase: BFN03_08830.
3) N-(L-Arginino)succinate => L-Arginine + Fumarate. N-(L-Arginino)succinate <=> Fumarate + L-Arginine (R01086, EC 4.3.2.1). Catalysed by argininosuccinate lyase: BFN03_08825.

Cysteine biosynthesis, homocysteine + serine => cysteine (module M00338, complete in this genome)
1) L-Serine + L-Homocysteine => L-Cystathionine. L-Serine + L-Homocysteine <=> L-Cystathionine + H2O (R01290, EC 4.2.1.22). Catalysed by cystathionine beta-synthase: BFN03_02085.
2) L-Cystathionine => L-Cysteine. L-Cystathionine + H2O <=> L-Cysteine + Ammonia + 2-Oxobutanoate (R01001, EC 4.4.1.1). Catalysed by cystathionine gamma-lyase: BFN03_05440.

Methionine biosynthesis, aspartate => homoserine => methionine (module M00017, partly present)
1) L-Aspartate => 4-Phospho-L-aspartate. Reaction R00480. No gene is listed for this step.
2) 4-Phospho-L-aspartate => L-Aspartate 4-semialdehyde. L-Aspartate 4-semialdehyde + Orthophosphate + NADP+ <=> 4-Phospho-L-aspartate + NADPH + H+ (R02291, EC 1.2.1.11). Catalysed by aspartate-semialdehyde dehydrogenase: BFN03_16255.
3) L-Aspartate 4-semialdehyde => L-Homoserine. L-Homoserine + NAD+ <=> L-Aspartate 4-semialdehyde + NADH + H+ (R01773, EC 1.1.1.3). Catalysed by homoserine dehydrogenase: BFN03_11255. Alternatively: L-Homoserine + NADP+ <=> L-Aspartate 4-semialdehyde + NADPH + H+ (R01775, EC 1.1.1.3). Catalysed by homoserine dehydrogenase: BFN03_11255.
4) L-Homoserine => O-Succinyl-L-homoserine. Succinyl-CoA + L-Homoserine <=> CoA + O-Succinyl-L-homoserine (R01777, EC 2.3.1.46). Catalysed by homoserine O-acetyltransferase/O-succinyltransferase: BFN03_03985.
5) O-Succinyl-L-homoserine => L-Cystathionine. O-Succinyl-L-homoserine + L-Cysteine <=> L-Cystathionine + Succinate (R03260, EC 2.5.1.48). Catalysed by cystathionine gamma-synthase: BFN03_02105.
6) From the product of step 3: L-Homoserine => O-Phospho-L-homoserine. ATP + L-Homoserine <=> ADP + O-Phospho-L-homoserine (R01771, EC 2.7.1.39). Catalysed by homoserine kinase: BFN03_11245.
7) O-Phospho-L-homoserine => L-Cystathionine. Reaction R13363. No gene is listed for this step.
8) L-Cystathionine => L-Homocysteine. Reaction R01286. No gene is listed for this step.
9) L-Homocysteine => L-Methionine. 5-Methyltetrahydrofolate + L-Homocysteine <=> Tetrahydrofolate + L-Methionine (R00946, EC 2.1.1.13). Catalysed by 5-methyltetrahydrofolate--homocysteine methyltransferase: BFN03_08420. Alternatively: 5-Methyltetrahydropteroyltri-L-glutamate + L-Homocysteine <=> Tetrahydropteroyltri-L-glutamate + L-Methionine (R04405, EC 2.1.1.14). Catalysed by 5-methyltetrahydropteroyltriglutamate--homocysteine methyltransferase: BFN03_12940, BFN03_14010.

Lysine biosynthesis, succinyl-DAP pathway, aspartate => lysine (module M00016, partly present)
1) L-Aspartate => 4-Phospho-L-aspartate. Reaction R00480. No gene is listed for this step.
2) 4-Phospho-L-aspartate => L-Aspartate 4-semialdehyde. Reaction R02291 (BFN03_16255), as in step 2 of module M00017.
3) L-Aspartate 4-semialdehyde => (2S,4S)-4-Hydroxy-2,3,4,5-tetrahydrodipicolinate. L-Aspartate 4-semialdehyde + Pyruvate <=> (2S,4S)-4-Hydroxy-2,3,4,5-tetrahydrodipicolinate + H2O (R10147, EC 4.3.3.7). Catalysed by 4-hydroxy-tetrahydrodipicolinate synthase: BFN03_06095, BFN03_18970.
4) (2S,4S)-4-Hydroxy-2,3,4,5-tetrahydrodipicolinate => 2,3,4,5-Tetrahydrodipicolinate. Reaction R04198 or R04199. No gene is listed for this step.
5) 2,3,4,5-Tetrahydrodipicolinate => N-Succinyl-2-L-amino-6-oxoheptanedioate. Succinyl-CoA + 2,3,4,5-Tetrahydrodipicolinate + H2O <=> CoA + N-Succinyl-2-L-amino-6-oxoheptanedioate (R04365, EC 2.3.1.117). Catalysed by 2,3,4,5-tetrahydropyridine-2,6-dicarboxylate N-succinyltransferase: BFN03_02705.
6) N-Succinyl-2-L-amino-6-oxoheptanedioate => N-Succinyl-LL-2,6-diaminoheptanedioate. N-Succinyl-LL-2,6-diaminoheptanedioate + 2-Oxoglutarate <=> N-Succinyl-2-L-amino-6-oxoheptanedioate + L-Glutamate (R04475, EC 2.6.1.17). Catalysed by acetylornithine/N-succinyldiaminopimelate aminotransferase: BFN03_08845; N-succinyldiaminopimelate aminotransferase: BFN03_13965.
7) N-Succinyl-LL-2,6-diaminoheptanedioate => LL-2,6-Diaminoheptanedioate. N-Succinyl-LL-2,6-diaminoheptanedioate + H2O <=> Succinate + LL-2,6-Diaminoheptanedioate (R02734, EC 3.5.1.18). Catalysed by succinyl-diaminopimelate desuccinylase: BFN03_02710.
8) LL-2,6-Diaminoheptanedioate <=> meso-2,6-Diaminoheptanedioate (R02735, EC 5.1.1.7). Catalysed by diaminopimelate epimerase: BFN03_06250.
9) meso-2,6-Diaminoheptanedioate => L-Lysine. meso-2,6-Diaminoheptanedioate <=> L-Lysine + CO2 (R00451, EC 4.1.1.20). Catalysed by diaminopimelate decarboxylase: BFN03_11260.

Tryptophan biosynthesis, chorismate => tryptophan (module M00023, partly present)
1) Chorismate => Anthranilate. Chorismate + Ammonia <=> Anthranilate + Pyruvate + H2O (R00985, EC 4.1.3.27). Catalysed by anthranilate synthase component I: BFN03_09170. Alternatively: Chorismate + L-Glutamine <=> Anthranilate + Pyruvate + L-Glutamate (R00986, EC 4.1.3.27). Catalysed by anthranilate synthase component I: BFN03_09170.
2) Anthranilate => N-(5-Phospho-D-ribosyl)anthranilate. N-(5-Phospho-D-ribosyl)anthranilate + Diphosphate <=> Anthranilate + 5-Phospho-alpha-D-ribose 1-diphosphate (R01073, EC 2.4.2.18). Catalysed by anthranilate phosphoribosyltransferase: BFN03_09850.
3) N-(5-Phospho-D-ribosyl)anthranilate <=> 1-(2-Carboxyphenylamino)-1-deoxy-D-ribulose 5-phosphate (R03509, EC 5.3.1.24). Catalysed by phosphoribosylanthranilate isomerase: BFN03_00620; phosphoribosyl isomerase A: BFN03_09200.
4) 1-(2-Carboxyphenylamino)-1-deoxy-D-ribulose 5-phosphate => Indoleglycerol phosphate. 1-(2-Carboxyphenylamino)-1-deoxy-D-ribulose 5-phosphate <=> Indoleglycerol phosphate + CO2 + H2O (R03508, EC 4.1.1.48). Catalysed by indole-3-glycerol phosphate synthase: BFN03_09160.
5) Indoleglycerol phosphate => L-Tryptophan. L-Serine + Indoleglycerol phosphate <=> L-Tryptophan + D-Glyceraldehyde 3-phosphate + H2O (R02722, EC 4.2.1.20). Catalysed by tryptophan synthase alpha chain: BFN03_09150; tryptophan synthase beta chain: BFN03_09155.

Shikimate pathway, phosphoenolpyruvate + erythrose-4P => chorismate (module M00022, partly present)
1) Phosphoenolpyruvate + D-Erythrose 4-phosphate => 2-Dehydro-3-deoxy-D-arabino-heptonate 7-phosphate. Phosphoenolpyruvate + D-Erythrose 4-phosphate + H2O <=> 2-Dehydro-3-deoxy-D-arabino-heptonate 7-phosphate + Orthophosphate (R01826, EC 2.5.1.54). Catalysed by 3-deoxy-7-phosphoheptulonate synthase: BFN03_09625, BFN03_14005.
2) 2-Dehydro-3-deoxy-D-arabino-heptonate 7-phosphate => 3-Dehydroquinate. Reaction R03083. No gene is listed for this step.
3) 3-Dehydroquinate => 3-Dehydroshikimate. 3-Dehydroquinate <=> 3-Dehydroshikimate + H2O (R03084, EC 4.2.1.10). Catalysed by 3-dehydroquinate dehydratase II: BFN03_10705.
4) 3-Dehydroshikimate => Shikimate. Reaction R02413. No gene is listed for this step.
5) Shikimate => Shikimate 3-phosphate. ATP + Shikimate <=> ADP + Shikimate 3-phosphate (R02412, EC 2.7.1.71). Catalysed by shikimate kinase: BFN03_07270.
6) Shikimate 3-phosphate => 5-O-(1-Carboxyvinyl)-3-phosphoshikimate. Phosphoenolpyruvate + Shikimate 3-phosphate <=> Orthophosphate + 5-O-(1-Carboxyvinyl)-3-phosphoshikimate (R03460, EC 2.5.1.19). Catalysed by 3-phosphoshikimate 1-carboxyvinyltransferase: BFN03_04595.
7) 5-O-(1-Carboxyvinyl)-3-phosphoshikimate => Chorismate. 5-O-(1-Carboxyvinyl)-3-phosphoshikimate <=> Chorismate + Orthophosphate (R01714, EC 4.2.3.5). Catalysed by chorismate synthase: BFN03_07265.

Phenylalanine biosynthesis, chorismate => phenylpyruvate => phenylalanine (module M00024, partly present)
1) Chorismate <=> Prephenate (R01715, EC 5.4.99.5). Catalysed by chorismate mutase: BFN03_01465, BFN03_17855.
2) Prephenate => Phenylpyruvate. Prephenate <=> Phenylpyruvate + H2O + CO2 (R01373, EC 4.2.1.51). Catalysed by prephenate dehydratase: BFN03_17245.
3) Phenylpyruvate => L-Phenylalanine. L-Phenylalanine + 2-Oxoglutarate <=> Phenylpyruvate + L-Glutamate (R00694, EC 2.6.1.9). Catalysed by histidinol-phosphate aminotransferase: BFN03_09220, BFN03_10120, BFN03_16810.

Tyrosine biosynthesis, chorismate => HPP => tyrosine (module M00025, partly present)
1) Chorismate => Prephenate. Reaction R01715 (BFN03_01465, BFN03_17855), as in step 1 of module M00024.
2) Prephenate => 3-(4-Hydroxyphenyl)pyruvate. Prephenate + NAD+ <=> 3-(4-Hydroxyphenyl)pyruvate + CO2 + NADH + H+ (R01728, EC 1.3.1.12). Catalysed by prephenate dehydrogenase: BFN03_16720.
3) 3-(4-Hydroxyphenyl)pyruvate => L-Tyrosine. L-Tyrosine + 2-Oxoglutarate <=> 3-(4-Hydroxyphenyl)pyruvate + L-Glutamate (R00734, EC 2.6.1.9). Catalysed by histidinol-phosphate aminotransferase: BFN03_09220, BFN03_10120, BFN03_16810.

Isoleucine biosynthesis, pyruvate => 2-oxobutanoate (module M00535, partly present)
1) Pyruvate => (R)-2-Methylmalate. Reaction R07399. No gene is listed for this step.
2) (R)-2-Methylmalate => 2-Methylmaleate. (R)-2-Methylmalate <=> 2-Methylmaleate + H2O (R03896, EC 4.2.1.35). Catalysed by 3-isopropylmalate/(R)-2-methylmalate dehydratase large subunit: BFN03_05405; 3-isopropylmalate/(R)-2-methylmalate dehydratase small subunit: BFN03_05410.
3) 2-Methylmaleate => D-erythro-3-Methylmalate. 2-Methylmaleate + H2O <=> D-erythro-3-Methylmalate (R03898, EC 4.2.1.35). Catalysed by 3-isopropylmalate/(R)-2-methylmalate dehydratase large subunit: BFN03_05405; 3-isopropylmalate/(R)-2-methylmalate dehydratase small subunit: BFN03_05410.
4) D-erythro-3-Methylmalate => 2-Oxobutanoate. 2-Oxobutanoate + CO2 + NADH + H+ <=> D-erythro-3-Methylmalate + NAD+ (R00994, EC 1.1.1.85). Catalysed by 3-isopropylmalate dehydrogenase: BFN03_05370, BFN03_09000, BFN03_09025.

Formaldehyde assimilation, ribulose monophosphate pathway (module M00345, partly present)
1) D-Ribulose 5-phosphate + Formaldehyde <=> D-arabino-Hex-3-ulose 6-phosphate. Reaction R05338. No gene is listed for this step.
2) D-arabino-Hex-3-ulose 6-phosphate <=> D-Fructose 6-phosphate. Reaction R05339. No gene is listed for this step.
3) D-Fructose 6-phosphate <=> D-Fructose 1,6-bisphosphate. ATP + D-Fructose 6-phosphate <=> ADP + D-Fructose 1,6-bisphosphate (R00756, EC 2.7.1.11). Catalysed by 6-phosphofructokinase 2: BFN03_07995; ATP-dependent phosphofructokinase / diphosphate-dependent phosphofructokinase: BFN03_05315.
4) D-Fructose 1,6-bisphosphate <=> D-Glyceraldehyde 3-phosphate. D-Fructose 1,6-bisphosphate <=> Glycerone phosphate + D-Glyceraldehyde 3-phosphate (R01068, EC 4.1.2.13). Catalysed by fructose-bisphosphate aldolase, class II: BFN03_01340.

Proline biosynthesis, glutamate => proline (module M00015, partly present)
1) L-Glutamate => L-Glutamyl 5-phosphate. Reaction R00239. No gene is listed for this step.
2) L-Glutamyl 5-phosphate => L-Glutamate 5-semialdehyde. L-Glutamate 5-semialdehyde + Orthophosphate + NADP+ <=> L-Glutamyl 5-phosphate + NADPH + H+ (R03313, EC 1.2.1.41). Catalysed by glutamate-5-semialdehyde dehydrogenase: BFN03_10555.
3) L-Glutamate 5-semialdehyde => (S)-1-Pyrroline-5-carboxylate. L-Glutamate 5-semialdehyde <=> (S)-1-Pyrroline-5-carboxylate + H2O (R03314). Non-enzymatic.
4) (S)-1-Pyrroline-5-carboxylate => L-Proline. L-Proline + NADP+ <=> (S)-1-Pyrroline-5-carboxylate + NADPH + H+ (R01251, EC 1.5.1.2). Catalysed by pyrroline-5-carboxylate reductase: BFN03_12690.

Further reactions
- L-Threonine => 2-Oxobutanoate. L-Threonine <=> 2-Oxobutanoate + Ammonia (R00996, EC 4.3.1.19). Catalysed by threonine dehydratase: BFN03_02110, BFN03_09395.
- L-Methionine => S-Adenosyl-L-methionine. Orthophosphate + Diphosphate + S-Adenosyl-L-methionine <=> ATP + L-Methionine + H2O (R00177, EC 2.5.1.6). Catalysed by S-adenosylmethionine synthetase: BFN03_07355.
- S-Adenosyl-L-homocysteine => S-Ribosyl-L-homocysteine. S-Adenosyl-L-homocysteine + H2O <=> S-Ribosyl-L-homocysteine + Adenine (R00194, EC 3.2.2.9). Catalysed by adenosylhomocysteine nucleosidase: BFN03_05055, BFN03_05060.
- O-Phospho-L-homoserine => L-Threonine. O-Phospho-L-homoserine + H2O <=> L-Threonine + Orthophosphate (R01466, EC 4.2.3.1). Catalysed by threonine synthase: BFN03_11250.
- L-Arogenate => L-Phenylalanine. L-Arogenate <=> L-Phenylalanine + H2O + CO2 (R00691, EC 4.2.1.51). Catalysed by prephenate dehydratase: BFN03_17245.
- D-Ribose 5-phosphate => 5-Phospho-alpha-D-ribose 1-diphosphate. ATP + D-Ribose 5-phosphate <=> AMP + 5-Phospho-alpha-D-ribose 1-diphosphate (R01049, EC 2.7.6.1). Catalysed by ribose-phosphate pyrophosphokinase: BFN03_01890.
- L-Aspartate 4-semialdehyde => L-2,4-Diaminobutanoate. L-Glutamate + L-Aspartate 4-semialdehyde <=> 2-Oxoglutarate + L-2,4-Diaminobutanoate (R06977, EC 2.6.1.76). Catalysed by diaminobutyrate-2-oxoglutarate transaminase: BFN03_10570.
- Pyruvate => Oxaloacetate. ATP + Pyruvate + HCO3- <=> ADP + Orthophosphate + Oxaloacetate (R00344, EC 6.4.1.1). Catalysed by pyruvate carboxylase: BFN03_05495.
- 3-Methyl-2-oxobutanoic acid => alpha-Isopropylmalate. alpha-Isopropylmalate + CoA <=> Acetyl-CoA + 3-Methyl-2-oxobutanoic acid + H2O (R01213, EC 2.3.3.13). Catalysed by 2-isopropylmalate synthase: BFN03_16390.
- alpha-Isopropylmalate => (2R,3S)-3-Isopropylmalate. (2R,3S)-3-Isopropylmalate <=> alpha-Isopropylmalate (R10170, EC 4.2.1.33). Catalysed by 3-isopropylmalate/(R)-2-methylmalate dehydratase large subunit: BFN03_05405; 3-isopropylmalate/(R)-2-methylmalate dehydratase small subunit: BFN03_05410.
- (2R,3S)-3-Isopropylmalate => 4-Methyl-2-oxopentanoate. (2R,3S)-3-Isopropylmalate + NAD+ <=> 4-Methyl-2-oxopentanoate + CO2 + NADH + H+ (R10052, EC 1.1.1.85). Catalysed by 3-isopropylmalate dehydrogenase: BFN03_05370, BFN03_09000, BFN03_09025.
- L-Aspartate => L-Asparagine. ATP + L-Aspartate + L-Glutamine + H2O <=> AMP + Diphosphate + L-Asparagine + L-Glutamate (R00578, EC 6.3.5.4). Catalysed by asparagine synthase (glutamine-hydrolysing): BFN03_09895, BFN03_13765, BFN03_13770.
- L-Glutamate => L-Glutamine. ATP + L-Glutamate + Ammonia <=> ADP + Orthophosphate + L-Glutamine (R00253, EC 6.3.1.2). Catalysed by glutamine synthetase: BFN03_10035, BFN03_11895.
- L-Glutamine => L-Glutamate. 2 L-Glutamate + NADP+ <=> L-Glutamine + 2-Oxoglutarate + NADPH + H+ (R00114, EC 1.4.1.13). Catalysed by glutamate synthase (NADPH) large chain: BFN03_09135, BFN03_17710; glutamate synthase (NADPH) small chain: gltD (BFN03_17705).
- Glycine <=> L-Serine. 5,10-Methylenetetrahydrofolate + Glycine + H2O <=> Tetrahydrofolate + L-Serine (R00945, EC 2.1.2.1). Catalysed by glycine hydroxymethyltransferase: BFN03_02190.
- L-Serine => Pyruvate. L-Serine <=> Pyruvate + Ammonia (R00220, EC 4.3.1.19). Catalysed by threonine dehydratase: BFN03_02110, BFN03_09395.
- 2-Oxoglutarate <=> L-Glutamate. L-Alanine + 2-Oxoglutarate <=> Pyruvate + L-Glutamate (R00258, EC 2.6.1.2). Catalysed by alanine-synthesizing transaminase: BFN03_01170.
- (S)-1-Pyrroline-5-carboxylate => L-Proline. L-Proline + NAD+ <=> (S)-1-Pyrroline-5-carboxylate + NADH + H+ (R01248, EC 1.5.1.2). Catalysed by pyrroline-5-carboxylate reductase: BFN03_12690.
- L-Histidinol => L-Histidine. L-Histidinol + 2 NAD+ + H2O <=> L-Histidine + 2 NADH + 2 H+ (R01158, EC 1.1.1.23). Catalysed by histidinol dehydrogenase: BFN03_09225.
- L-Leucine <=> 4-Methyl-2-oxopentanoate. L-Leucine + 2-Oxoglutarate <=> 4-Methyl-2-oxopentanoate + L-Glutamate (R01090, EC 2.6.1.42). Catalysed by branched-chain amino acid aminotransferase: BFN03_09935.

Modules complete in this genome
- Valine/isoleucine biosynthesis, pyruvate => valine / 2-oxobutanoate => isoleucine (M00019)
- Serine biosynthesis, glycerate-3P => serine (M00020)
- Histidine biosynthesis, PRPP => histidine (M00026)
- Ornithine biosynthesis, glutamate => ornithine (M00028)
- Cysteine biosynthesis, homocysteine + serine => cysteine (M00338)
- Citrate cycle, first carbon oxidation, oxaloacetate => 2-oxoglutarate (M00010)
- Glycolysis, core module involving three-carbon compounds (M00002)
- PRPP biosynthesis, ribose-5P => PRPP (M00005)
- Pentose phosphate pathway, non-oxidative phase, fructose-6P => ribose-5P (M00007)
- Isoleucine biosynthesis, threonine => 2-oxobutanoate => isoleucine (M00570)
- Leucine biosynthesis, 2-oxoisovalerate => 2-oxoisocaproate (M00432)
- Arginine biosynthesis, ornithine => arginine (M00844)
